CDP-6-deoxy-D-gulose biosynthesis in an organism or community that the file does not name
Subsystem of Rectum.out.p_ctg.gfa.seq.fa.len.linear.fa.bin.721 (ParkinsonLab/ChickenGIT_modeling), a genome-scale metabolic model of an organism or community that the file does not name. It holds 5 reactions and 2 genes.

reaction | equation | compartment | EC | gene rule | PMID
alpha-D-Glucose 1-phosphate 1,6-phosphomutase | Glucose-1-phosphate ⇌ D-glucose-6-phosphate | cytosol | 5.4.2.2, 2.7.5.1 | sequence_2_358451_359968 | -
D-Ribose 1,5-phosphomutase | Ribose 1-phosphate ⇌ ribose-5-phosphate | cytosol | 5.4.2.7, 2.7.5.6 | sequence_2_1164710_1163559 or sequence_2_358451_359968 | -
alpha-D-Hexose 1-phosphate 1,6-phosphomutase | alpha-D-Hexose 1-phosphate ⇌ alpha-D-Hexose 6-phosphate | cytosol | 5.4.2.2, 2.7.5.1 | sequence_2_358451_359968 | -
alpha-D-glucose 1,6-phosphomutase | Glucose-1-phosphate ⇌ beta-D-Glucose 6-phosphate | cytosol | 5.4.2.2, 2.7.5.1 | sequence_2_358451_359968 | -
D-Ribose 1,5-phosphomutase | Ribose 1-phosphate ⇌ alpha-D-Ribose 5-phosphate | cytosol | 5.4.2.7, 2.7.5.6 | sequence_2_1164710_1163559 or sequence_2_358451_359968 | -

Genes: sequence_2_358451_359968, sequence_2_1164710_1163559